One subsystem of GCA_001314995.1 (dienerlab/2026_strain_course), a genome-scale metabolic model of an organism or community that the file does not name: 7 reactions and 1 gene.

reaction | equation | compartment | EC | gene rule | PMID
fumarate reductase | Fumarate + Menaquinol 8 -> Succinate + Menaquinone 8 | cytosol | 1.3.5.1 | CP012938_1_3209 | -
fumarate reductase complex (i.e. FRD, involved in anaerobic respiration, repressed in aerobic respiration) | Succinate + Ubiquinone-8 -> Fumarate + Ubiquinol-8 | cytosol | 1.3.5.1 | CP012938_1_3209 | -
fumarate reductase | Fumarate + 2-Demethylmenaquinol 8 -> Succinate + 2-Demethylmenaquinone 8 | cytosol | 1.3.5.1 | CP012938_1_3209 | -
Succinic dehydrogenase | Succinate + Ubiquinone-6 -> Fumarate + Ubiquinol-6 | cytosol | 1.3.5.1 | CP012938_1_3209 | -
fumarate reductase | Fumarate + Menaquinol6 -> Succinate + Menaquinone6 | cytosol | 1.3.5.1 | CP012938_1_3209 | -
succinate dehydrogenase (menaquinol 7:0 proton) | Fumarate [cytosol] + mql7 [extracellular space] <-> Succinate [cytosol] + Menaquinone 7 [extracellular space] | several | 1.3.5.1 | CP012938_1_3209 | -
succinate dehydrogenase (methylmenaquinol 7: 0proton) | Fumarate [cytosol] + methymenaquinol 7 [extracellular space] -> Succinate [cytosol] + methylmenaquinone 7 [extracellular space] | several | 1.3.5.1 | CP012938_1_3209 | -

Subsystem: succinate to cytochrome c oxidase via plastocyanin